One subsystem of SRR9220747.asm1 (Gibbons-Lab/2021_microbiome_course_data), a genome-scale metabolic model of an organism or community that the file does not name: 20 reactions and 10 genes.
The model file names no subsystems; reactions are grouped by the subsystem or pathway that their identifiers have in BiGG, VMH, KEGG or MetaCyc, so a group may be only a fragment of its pathway.

reaction | equation | compartment | EC | gene rule | PMID
2 4 dienoyl CoA reductase | 2 trans 4 cis decadienoyl CoA + H+ + Nicotinamide adenine dinucleotide phosphate - reduced -> Trans-Dec-2-enoyl-CoA + Nicotinamide adenine dinucleotide phosphate | cytosol | - | k141_3_18 | -
Stearoyl CoA desaturase  n C180CoA   n C181CoA | H+ + Nicotinamide adenine dinucleotide phosphate - reduced + O2 + Stearoyl-CoA (n-C18:0CoA) -> 2 H2O + Nicotinamide adenine dinucleotide phosphate + Octadecenoyl-CoA (n-C18:1CoA) | cytosol | 1.14.19.1 | - | -
Linoleoyl-CoA hydrolase (18:2(9Z,12Z)) | H2O + Linoleic coenzyme A -> Coenzyme A + H+ + Linoleic acid (all cis C18:2) n-6 | cytosol | 3.1.2.2 | k141_4_57 | -
Fatty acid  CoA ligase  tetradecenoate | ATP + Coenzyme A + Tetradecenoate (n-C14:1) -> AMP + Diphosphate + Tetradecenoyl-CoA (n-C14:1CoA) | cytosol | 6.2.1.3 | k141_16_98 or k141_18_46 or k141_33_293 or k141_33_356 or k141_33_479 | -
Palmitoyl Coenzyme A Hydrolase | H2O + Vaccenyl coenzyme A -> Coenzyme A + H+ + Vaccenic acid | cytosol | - | k141_4_57 | -
Malonyl-CoA Decarboxylase cytoplasmic | H+ + Malonyl CoA -> Acetyl-CoA + CO2 | cytosol | 4.1.1.9 | k141_23_314 and k141_23_315 | -
Fatty acid synthase  n C80   lumped reaction | Acetyl-CoA + 8 H+ + 3 Malonyl CoA + 6 Nicotinamide adenine dinucleotide phosphate - reduced -> 3 CO2 + 4 Coenzyme A + 2 H2O + 6 Nicotinamide adenine dinucleotide phosphate + Octanoate (n-C8:0) | cytosol | 2.3.1.85 | k141_23_316 | -
Fatty acid synthase  n C100 | 3 H+ + Malonyl CoA + 2 Nicotinamide adenine dinucleotide phosphate - reduced + Octanoate (n-C8:0) -> CO2 + Coenzyme A + Decanoate (n-C10:0) + H2O + 2 Nicotinamide adenine dinucleotide phosphate | cytosol | 2.3.1.85 | k141_23_316 | -
Fatty acid synthase  n C120 | Decanoate (n-C10:0) + 3 H+ + Malonyl CoA + 2 Nicotinamide adenine dinucleotide phosphate - reduced -> CO2 + Coenzyme A + Dodecanoate (n-C12:0) + H2O + 2 Nicotinamide adenine dinucleotide phosphate | cytosol | 2.3.1.85 | k141_23_316 | -
Fatty acid synthase  n C140 | Dodecanoate (n-C12:0) + 3 H+ + Malonyl CoA + 2 Nicotinamide adenine dinucleotide phosphate - reduced -> CO2 + Coenzyme A + H2O + 2 Nicotinamide adenine dinucleotide phosphate + Tetradecanoate (n-C14:0) | cytosol | 2.3.1.85 | k141_23_316 | -
Fatty acid synthase  n C160 | 3 H+ + Malonyl CoA + 2 Nicotinamide adenine dinucleotide phosphate - reduced + Tetradecanoate (n-C14:0) -> CO2 + Coenzyme A + H2O + Hexadecanoate (n-C16:0) + 2 Nicotinamide adenine dinucleotide phosphate | cytosol | 2.3.1.85 | k141_23_316 | -
Fatty acid synthase  n C180 | 3 H+ + Hexadecanoate (n-C16:0) + Malonyl CoA + 2 Nicotinamide adenine dinucleotide phosphate - reduced -> CO2 + Coenzyme A + H2O + 2 Nicotinamide adenine dinucleotide phosphate + Octadecanoate (n-C18:0) | cytosol | 2.3.1.85 | k141_23_316 | -
Fatty acid synthase  n C181 | 4 H+ + Hexadecanoate (n-C16:0) + Malonyl CoA + 3 Nicotinamide adenine dinucleotide phosphate - reduced + O2 -> CO2 + Coenzyme A + 3 H2O + 3 Nicotinamide adenine dinucleotide phosphate + Octadecenoate (n-C18:1) | cytosol | - | k141_23_316 | -
Fatty acid synthase  n C161 | 4 H+ + Malonyl CoA + 3 Nicotinamide adenine dinucleotide phosphate - reduced + O2 + Tetradecanoate (n-C14:0) -> CO2 + Coenzyme A + 3 H2O + Hexadecenoate (n-C16:1) + 3 Nicotinamide adenine dinucleotide phosphate | cytosol | - | k141_23_316 | -
FAO11 | ATP + 8 Coenzyme A + 6 Flavin adenine dinucleotide oxidized + 7 H2O + Hexadecenoate (n-C16:1) + 7 Nicotinamide adenine dinucleotide -> 8 Acetyl-CoA + AMP + 6 Flavin adenine dinucleotide reduced + 7 H+ + 7 Nicotinamide adenine dinucleotide - reduced + Diphosphate | cytosol | - | - | -
Long-Chain-Fatty-Acid Coenzyme A Ligase | ATP + Coenzyme A + Dodecanoate (n-C12:0) -> AMP + Dodecanoyl-CoA (n-C12:0CoA) + Diphosphate | cytosol | - | k141_16_98 or k141_18_46 or k141_33_293 or k141_33_356 or k141_33_479 | -
Fatty acid CoA thioesterase  pentanoate | H2O + Pentanoyl-CoA -> Coenzyme A + H+ + Pentanoate | cytosol | - | k141_4_57 | -
Fatty acid  CoA ligase  pentanoate | ATP + Coenzyme A + Pentanoate -> AMP + Diphosphate + Pentanoyl-CoA | cytosol | - | - | -
Fatty acid CoA thioesterase  heptanoate | H2O + Heptanoyl-COA -> Coenzyme A + H+ + Heptanoate | cytosol | - | k141_4_57 | -
Acyl-CoA synthetase (7:0) | ATP + Coenzyme A + Heptanoate -> AMP + Heptanoyl-COA + Diphosphate | cytosol | - | k141_16_98 | -

Genes: k141_3_18, k141_4_57, k141_16_98, k141_18_46, k141_33_293, k141_33_356, k141_33_479, k141_23_316, k141_23_314, k141_23_315

Subsystem: Fatty Acid Metabolism